TRUNC_050 (petemeng/metagenomics-best-practices): butanol and isobutanol biosynthesis (engineered)
Organism: an organism or community that the file does not name
15 reactions and 4 genes.

reaction | equation | compartment | EC | gene rule | PMID
rxn00269_c0: glycine:oxygen oxidoreductase (deaminating) | H2O + O2 + Glycine -> H2O2 + Glyoxalate + NH3 | cytosol | 1.4.3.3, 1.4.3.19 | - | -
rxn00735_c0: (2R,3S)-3-methylmalate:NAD+ oxidoreductase | NAD + D-erythro-3-Methylmalate -> CO2 + NADH + 2-Oxobutyrate | cytosol | 1.1.1.85 | TRUNC_050__k141_21507_22 | -
rxn01778_c0: D-Ornithine:oxygen oxidoreductase (deaminating) | H2O + O2 + D-Ornithine -> H2O2 + NH3 + 2-Oxo-5-aminovalerate | cytosol | 1.4.3.3, 1.4.3.19 | - | -
rxn02071_c0: D-Proline:oxygen oxidoreductase (deaminating) | O2 + D-Proline -> H+ + H2O2 + 1-Pyrroline-2-carboxylate | cytosol | 1.4.3.3, 1.4.3.19 | - | -
rxn02091_c0: D-Arginine:oxygen oxidoreductase (deaminating) | H2O + O2 + D-Arginine -> H2O2 + NH3 + 2-Oxo-5-guanidinopentanoate | cytosol | 1.4.3.3, 1.4.3.19 | - | -
rxn02946_c0: cis-4-Hydroxy-D-proline:oxygen oxidoreductase (deaminating) | O2 + cis-4-Hydroxy-D-proline -> H+ + H2O2 + 1-Pyrroline-4-hydroxy-2-carboxylate | cytosol | 1.4.3.3, 1.4.3.19 | - | -
rxn03062_c0: 3-Isopropylmalate:NAD+ oxidoreductase | NAD + 3-Isopropylmalate <-> H+ + NADH + 2-isopropyl-3-oxosuccinate | cytosol | 1.1.1.85 | TRUNC_050__k141_21507_22 | -
rxn04092_c0: D-alanine:oxygen oxidoreductase (deaminating) | H2O + O2 + D-Alanine -> Pyruvate + H2O2 + NH3 | cytosol | 1.4.3.3, 1.4.3.19 | - | -
rxn00011_c0: pyruvate:thiamin diphosphate acetaldehydetransferase (decarboxylating) | Pyruvate + H+ + TPP -> CO2 + 2-Hydroxyethyl-ThPP | cytosol | 2.2.1.6 | TRUNC_050__k141_10972_20 and TRUNC_050__k141_10972_21 | -
rxn04093_c0: sarcosine:oxygen oxidoreductase (deaminating) | H2O + O2 + Sarcosine -> H2O2 + Glyoxalate + Methanamine | cytosol | 1.4.3.3, 1.4.3.19 | TRUNC_050__k141_21507_60 | -
rxn04094_c0: N-ethylglycine:oxygen oxidoreductase (deaminating) | H2O + O2 + N-Ethylglycine -> H2O2 + Glyoxalate + Ethylamine | cytosol | 1.4.3.3, 1.4.3.19 | TRUNC_050__k141_21507_60 | -
rxn05110_c0: cephalosporin C:oxygen oxidoreductase (deaminating) | H2O + O2 + Cephalosporin C -> H2O2 + NH3 + 7-(5-Carboxyl-5-oxopentanyl)aminocephalosporinate | cytosol | 1.4.3.3, 1.4.3.19 | - | -
rxn05978_c0: D-Amino-acid:oxygen oxidoreductase (deaminating) | H+ + H2O + O2 + D-Amino acid -> H2O2 + NH3 + 2-Oxo acid | cytosol | 1.4.3.3, 1.4.3.19 | - | -
rxn11245_c0: 3-isopropylmalate dehydrogenase | NAD + 3-Isopropylmalate -> CO2 + NADH + 4MOP | cytosol | 1.1.1.85 | TRUNC_050__k141_21507_22 | -
rxn23045_c0: glycine oxidase | O2 + Glycine -> H+ + H2O2 + Iminoglycine | cytosol | 1.4.3.3, 1.4.3.19 | TRUNC_050__k141_21507_60 | -

Genes: TRUNC_050__k141_10972_20, TRUNC_050__k141_10972_21, TRUNC_050__k141_21507_22, TRUNC_050__k141_21507_60